output (mishakula-group/BioEMMA_article): inosine 5'-phosphate degradation
Organism: an organism or community that the file does not name
30 reactions and 16 genes.

1. Adenosine 5'-monophosphate phosphohydrolase, EC 3.1.3.5
   H2O + AMP -> Phosphate + Adenosine  (cytosol)
   Genes: BJKHBEAE_00796 or BJKHBEAE_02280 or BJKHBEAE_02450 or BJKHBEAE_02545 or BJKHBEAE_02708 or BJKHBEAE_03746

2. Adenosine:phosphate alpha-D-ribosyltransferase, EC 2.4.2.1
   Phosphate + Adenosine <-> Adenine + Ribose 1-phosphate  (cytosol)
   Genes: BJKHBEAE_00655 or BJKHBEAE_01301 or BJKHBEAE_02291

3. Deoxyadenosine:orthophosphate ribosyltransferase, EC 2.4.2.1
   Phosphate + Deoxyadenosine <-> Adenine + deoxyribose-1-phosphate  (cytosol)
   Genes: BJKHBEAE_00655 or BJKHBEAE_01301 or BJKHBEAE_02291

4. Deoxyguanosine:orthophosphate ribosyltransferase, EC 2.4.2.2, 2.4.2.4
   Phosphate + Deoxyguanosine <-> Guanine + deoxyribose-1-phosphate  (cytosol)
   Genes: BJKHBEAE_00655 or BJKHBEAE_01301 or BJKHBEAE_02289 or BJKHBEAE_02291

5. guanosine:phosphate alpha-D-ribosyltransferase, EC 2.4.2.1
   Phosphate + Guanosine <-> Ribose 1-phosphate + Guanine  (cytosol)
   Genes: BJKHBEAE_00655 or BJKHBEAE_01301 or BJKHBEAE_02291

6. inosine:phosphate alpha-D-ribosyltransferase, EC 2.4.2.1
   Phosphate + Inosine <-> Ribose 1-phosphate + HYXN  (cytosol)
   Genes: BJKHBEAE_00655 or BJKHBEAE_01301 or BJKHBEAE_02291

7. hypoxanthine:NAD+ oxidoreductase, EC 1.17.1.4
   H2O + NAD + HYXN <-> H+ + NADH + XAN  (cytosol)
   Genes: BJKHBEAE_02328 or BJKHBEAE_02343 or BJKHBEAE_04189

8. xanthine:NAD+ oxidoreductase, EC 1.17.1.4
   H2O + NAD + XAN <-> H+ + NADH + Urate  (cytosol)
   Genes: (BJKHBEAE_02328 or BJKHBEAE_02343 or BJKHBEAE_04189) and BJKHBEAE_02329 and BJKHBEAE_02330

9. Deoxyinosine:orthophosphate ribosyltransferase, EC 2.4.2.2, 2.4.2.4
   Phosphate + Deoxyinosine <-> HYXN + deoxyribose-1-phosphate  (cytosol)
   Genes: BJKHBEAE_00655 or BJKHBEAE_01301 or BJKHBEAE_02289 or BJKHBEAE_02291

10. deoxyuridine:orthophosphate 2-deoxy-D-ribosyltransferase, EC 2.4.2.2, 2.4.2.4
   Phosphate + Deoxyuridine <-> Uracil + deoxyribose-1-phosphate  (cytosol)
   Genes: BJKHBEAE_00655 or BJKHBEAE_01301 or BJKHBEAE_02289 or BJKHBEAE_02291

11. purine-nucleoside:phosphate ribosyltransferase, EC 2.4.2.1
   Phosphate + Nebularine <-> Ribose 1-phosphate + Purine  (cytosol)
   Genes: BJKHBEAE_00655 or BJKHBEAE_01301 or BJKHBEAE_02291

12. Cytidine-5'-monophosphate phosphohydrolase, EC 3.1.3.5
   H2O + CMP -> Phosphate + Cytidine  (cytosol)
   Genes: BJKHBEAE_00796 or BJKHBEAE_02280 or BJKHBEAE_02450 or BJKHBEAE_02545 or BJKHBEAE_02708 or BJKHBEAE_03746

13. Uridine 5'-monophosphate phosphohydrolase, EC 3.1.3.5
   H2O + UMP -> Phosphate + Uridine  (cytosol)
   Genes: BJKHBEAE_00796 or BJKHBEAE_02280 or BJKHBEAE_02450 or BJKHBEAE_02545 or BJKHBEAE_02708 or BJKHBEAE_03746

14. Inosine 5'-monophosphate phosphohydrolase, EC 3.1.3.5
   H2O + IMP -> Phosphate + Inosine  (cytosol)
   Genes: BJKHBEAE_00796 or BJKHBEAE_02280 or BJKHBEAE_02450 or BJKHBEAE_02545 or BJKHBEAE_02708 or BJKHBEAE_03746

15. IMP:NAD+ oxidoreductase, EC 1.1.1.205
   H2O + NAD + IMP <-> H+ + NADH + XMP  (cytosol)
   Genes: BJKHBEAE_01196

16. Xanthosine 5'-phosphate phosphohydrolase, EC 3.1.3.5
   H2O + XMP -> Phosphate + Xanthosine  (cytosol)
   Genes: BJKHBEAE_00796 or BJKHBEAE_02280 or BJKHBEAE_02450 or BJKHBEAE_02545 or BJKHBEAE_02708 or BJKHBEAE_03746

17. Xanthosine:orthophosphate ribosyltransferase, EC 2.4.2.1
   Phosphate + Xanthosine -> Ribose 1-phosphate + XAN  (cytosol)
   Genes: BJKHBEAE_00655 or BJKHBEAE_01301 or BJKHBEAE_02291

18. Guanosine 5'-monophosphate phosphohydrolase, EC 3.1.3.5
   H2O + GMP -> Phosphate + Guanosine  (cytosol)
   Genes: BJKHBEAE_00796 or BJKHBEAE_02280 or BJKHBEAE_02450 or BJKHBEAE_02545 or BJKHBEAE_02708 or BJKHBEAE_03746

19. Thymidylate 5'-phosphohydrolase, EC 3.1.3.5
   H2O + dTMP -> Phosphate + Thymidine  (cytosol)
   Genes: BJKHBEAE_00796 or BJKHBEAE_02280 or BJKHBEAE_02450 or BJKHBEAE_02545 or BJKHBEAE_02708 or BJKHBEAE_03746

20. 2'-Deoxycytidine 5'-monophosphate phosphohydrolase, EC 3.1.3.5
   H2O + dCMP -> Phosphate + Deoxycytidine  (cytosol)
   Genes: BJKHBEAE_00796 or BJKHBEAE_02280 or BJKHBEAE_02450 or BJKHBEAE_02545 or BJKHBEAE_02708 or BJKHBEAE_03746

21. 2'-Deoxyguanosine 5'-monophosphate phosphohydrolase, EC 3.1.3.5
   H2O + dGMP -> Phosphate + Deoxyguanosine  (cytosol)
   Genes: BJKHBEAE_00796 or BJKHBEAE_02280 or BJKHBEAE_02450 or BJKHBEAE_02545 or BJKHBEAE_02708 or BJKHBEAE_03746

22. 2'-Deoxyadenosine 5'-monophosphate phosphohydrolase, EC 3.1.3.5
   H2O + dAMP -> Phosphate + Deoxyadenosine  (cytosol)
   Genes: BJKHBEAE_00796 or BJKHBEAE_02280 or BJKHBEAE_02450 or BJKHBEAE_02545 or BJKHBEAE_02708 or BJKHBEAE_03746

23. 2'-Deoxyuridine 5'-monophosphate phosphohydrolase, EC 3.1.3.5
   H2O + dUMP -> Phosphate + Deoxyuridine  (cytosol)
   Genes: BJKHBEAE_00796 or BJKHBEAE_02280 or BJKHBEAE_02450 or BJKHBEAE_02545 or BJKHBEAE_02708 or BJKHBEAE_03746

24. Nicotinamide ribonucleotide phosphohydrolase, EC 3.1.3.5
   H2O + Nicotinamide ribonucleotide -> Phosphate + N-Ribosylnicotinamide  (cytosol)
   Genes: BJKHBEAE_00796 or BJKHBEAE_02280 or BJKHBEAE_02450 or BJKHBEAE_02545 or BJKHBEAE_02708 or BJKHBEAE_03746

25. N-Ribosylnicotinamide:orthophosphate ribosyltransferase, EC 2.4.2.1
   Phosphate + N-Ribosylnicotinamide -> H+ + Ribose 1-phosphate + Nicotinamide  (cytosol)
   Genes: BJKHBEAE_00655 or BJKHBEAE_01301 or BJKHBEAE_02291

26. Nicotinate D-ribonucleotide phosphohydrolase, EC 3.1.3.5
   H2O + Nicotinate ribonucleotide -> Phosphate + Nicotinate D-ribonucleoside  (cytosol)
   Genes: BJKHBEAE_00796 or BJKHBEAE_02280 or BJKHBEAE_02450 or BJKHBEAE_02545 or BJKHBEAE_02708 or BJKHBEAE_03746

27. Nicotinate D-ribonucleoside:orthophosphate ribosyltransferase, EC 2.4.2.1
   Phosphate + Nicotinate D-ribonucleoside -> H+ + Ribose 1-phosphate + Niacin  (cytosol)
   Genes: BJKHBEAE_00655 or BJKHBEAE_01301 or BJKHBEAE_02291

28. 5'-ribonucleotide phosphohydrolase, EC 3.1.3.5
   H2O + 5'-Ribonucleotide -> Phosphate + H+ + Ribonucleoside  (cytosol)
   Genes: BJKHBEAE_00796 or BJKHBEAE_02280 or BJKHBEAE_02450 or BJKHBEAE_02545 or BJKHBEAE_02708 or BJKHBEAE_03746

29. 5'-nucleotidase (dIMP), EC 3.1.3.5
   H2O + dIMP -> Phosphate + Deoxyinosine  (cytosol)
   Genes: BJKHBEAE_00796 or BJKHBEAE_02280 or BJKHBEAE_02450 or BJKHBEAE_02545 or BJKHBEAE_02708 or BJKHBEAE_03746

30. 6-thioinosine 5'-monophosphate:NAD+ oxidoreductase, EC 1.1.1.205
   H2O + NAD + 6-Thioinosine 5'-monophosphate <-> H+ + NADH + 6-Thioxanthine 5'-monophosphate  (cytosol)
   Genes: BJKHBEAE_01196